AGORA2 Fusobacterium necrophorum D12: Purine catabolism
Organism: Fusobacterium necrophorum D12
7 reactions and 5 genes.

1. 5aizc decarboxylase, EC 4.1.1.21
   5-amino-1-(5-phospho-D-ribosyl)imidazole-4-carboxylate + proton → 5-amino-1-(5-phospho-D-ribosyl)imidazole + Carbon dioxide  (cytosol)
   Genes: 556263.3.peg.1097

2. Purine-Nucleoside Phosphorylase (Deoxyadenosine), EC 2.4.2.1
   2-deoxyadenosine + hydrogenphosphate ⇌ 2-Deoxy-D-ribose 1-phosphate + Adenine  (cytosol)
   Genes: 556263.3.peg.398 or 556263.3.peg.495

3. Purine-Nucleoside Phosphorylase (Deoxyguanosine), EC 2.4.2.1, 2.4.2.4
   Deoxyguanosine + hydrogenphosphate ⇌ 2-Deoxy-D-ribose 1-phosphate + Guanine  (cytosol)
   Genes: 556263.3.peg.398 or 556263.3.peg.495

4. Purine-Nucleoside Phosphorylase (Deoxyinosine), EC 2.4.2.1, 2.4.2.4
   Deoxyinosine + hydrogenphosphate ⇌ 2-Deoxy-D-ribose 1-phosphate + Hypoxanthine  (cytosol)
   Genes: 556263.3.peg.398 or 556263.3.peg.495

5. Purine-Nucleoside Phosphorylase (Inosine), EC 2.4.2.1, 2.4.2.15
   Inosine + hydrogenphosphate ⇌ Hypoxanthine + alpha-D-Ribose 1-phosphate  (cytosol)
   Genes: 556263.3.peg.398 or 556263.3.peg.495

6. Purine-Nucleoside Phosphorylase (Guanosine), EC 2.4.2.1, 2.4.2.15
   Guanosine + hydrogenphosphate ⇌ Guanine + alpha-D-Ribose 1-phosphate  (cytosol)
   Genes: 556263.3.peg.398 or 556263.3.peg.495

7. Xanthine phosphoribosyltransferase, reversible, EC 2.4.2.22, 2.4.2.8
   Diphosphate + Xanthosine 5-phosphate ⇌ 5-Phospho-alpha-D-ribose 1-diphosphate + Xanthine  (cytosol)
   Genes: 556263.3.peg.1396 or 556263.3.peg.774